2-Oxocarboxylic acid metabolism - Cebus imitator (Panamanian white-faced capuchin)
KEGG pathway cimi01210
Organism: Cebus imitator (Panamanian white-faced capuchin) (Eukaryotes > Animals > Mammals > Primates)
Derived from the reference map by orthology, which does not show that the pathway is active here.
Class: Pathway map

2-Oxocarboxylic acids, also called 2-oxo acids and alpha-keto acids, are the most elementary set of metabolites that includes pyruvate (2-oxopropanoate), 2-oxobutanoate, oxaloacetate (2-oxosuccinate) and 2-oxoglutarate. This diagram illustrates the architecture of chain extension and modification reaction modules for 2-oxocarboxylic acids. The chain extension module RM001 is a tricarboxylic pathway where acetyl-CoA derived carbon is used to extend the chain length by one. The chain modification modules RM002 (including RM032) and RM033, together with a reductive amination step (RC00006 or RC00036), generate basic and branched-chain amino acids, respectively. The modification module RM030 is used in the biosynthesis of glucosinolates, a class of plant secondary metabolites, for conversion to oxime followed by addition of thio-glucose moiety. Furthermore, the chain extension from 2-oxoadipate to 2-oxosuberate is followed by coenzyme B biosynthesis in methonogenic archaea.

## Citrate cycle, first carbon oxidation, oxaloacetate => 2-oxoglutarate (module M00010, complete in this genome)
1) Oxaloacetate + Acetyl-CoA => Citrate. Citrate + CoA <=> Acetyl-CoA + H2O + Oxaloacetate (R00351, EC 2.3.3.1). Catalysed by citrate synthase: CS (108309655).
2) Citrate => Isocitrate. Citrate <=> cis-Aconitate + H2O (R01325, EC 4.2.1.3). Catalysed by aconitate hydratase: ACO2 (108290494), ACO1 (108317667). Then: Isocitrate <=> cis-Aconitate + H2O (R01900, EC 4.2.1.3). Catalysed by aconitate hydratase: ACO2, ACO1. Alternatively: Citrate <=> Isocitrate (R01324, EC 4.2.1.3). Catalysed by aconitate hydratase: ACO2, ACO1.
3) Isocitrate => 2-Oxoglutarate. Isocitrate + NADP+ <=> Oxalosuccinate + NADPH + H+ (R01899, EC 1.1.1.42). Catalysed by isocitrate dehydrogenase: IDH2 (108295219), IDH1 (108316722). Then: Oxalosuccinate <=> 2-Oxoglutarate + CO2 (R00268, EC 1.1.1.42). Catalysed by isocitrate dehydrogenase: IDH2, IDH1. Alternatively: Isocitrate + NADP+ <=> 2-Oxoglutarate + CO2 + NADPH + H+ (R00267, EC 1.1.1.42). Catalysed by isocitrate dehydrogenase: IDH2, IDH1. Alternatively: Isocitrate + NAD+ <=> 2-Oxoglutarate + CO2 + NADH + H+ (R00709, EC 1.1.1.41). Catalysed by isocitrate dehydrogenase (NAD+): IDH3B (108286743), IDH3A (108296756), 108299242.

## Further reactions
3-Methyl-2-oxobutanoic acid <=> L-Valine. L-Valine + 2-Oxoglutarate <=> 3-Methyl-2-oxobutanoic acid + L-Glutamate (R01214, EC 2.6.1.42). Catalysed by branched-chain amino acid aminotransferase: BCAT2 (108283898), BCAT1 (108300268).
(S)-3-Methyl-2-oxopentanoic acid <=> L-Isoleucine. L-Isoleucine + 2-Oxoglutarate <=> (S)-3-Methyl-2-oxopentanoic acid + L-Glutamate (R02199, EC 2.6.1.42). Catalysed by branched-chain amino acid aminotransferase: BCAT2, BCAT1.
L-Glutamate => N-Acetyl-L-glutamate. Acetyl-CoA + L-Glutamate <=> CoA + N-Acetyl-L-glutamate (R00259, EC 2.3.1.1). Catalysed by N-acetylglutamate synthase: NAGS (108294313).
N-Acetylornithine => L-Ornithine. N-Acetylornithine + H2O <=> Acetate + L-Ornithine (R00669, EC 3.5.1.14). Catalysed by aminoacylase: ACY1 (108316190).
2-Oxoglutarate <=> L-Glutamate. L-Alanine + 2-Oxoglutarate <=> Pyruvate + L-Glutamate (R00258, EC 2.6.1.2). Catalysed by alanine transaminase: GPT (108291348), GPT2 (108295616).
Links 2-Oxoglutarate + L-Phenylalanine and L-Glutamate + Phenylpyruvate. L-Phenylalanine + 2-Oxoglutarate <=> Phenylpyruvate + L-Glutamate (R00694, EC 2.6.1.1). Catalysed by aspartate aminotransferase, cytoplasmic: GOT1 (108306276), GOT1L1 (108309875); aspartate aminotransferase, mitochondrial: GOT2 (108285398).
Links 2-Oxoglutarate + L-Tyrosine and L-Glutamate + 3-(4-Hydroxyphenyl)pyruvate. L-Tyrosine + 2-Oxoglutarate <=> 3-(4-Hydroxyphenyl)pyruvate + L-Glutamate (R00734, EC 2.6.1.1). Catalysed by aspartate aminotransferase, cytoplasmic: GOT1, GOT1L1; aspartate aminotransferase, mitochondrial: GOT2.
2-Oxoglutarate => Succinyl-CoA. 2-Oxoglutarate + CoA + NAD+ <=> Succinyl-CoA + CO2 + NADH + H+ (R08549, EC 1.2.1.105). Catalysed by 2-oxoglutarate dehydrogenase E1 component: OGDHL (108286698), OGDH (108301454); dihydrolipoyl dehydrogenase: DLD (108316759); 2-oxoglutarate dehydrogenase E2 component (dihydrolipoamide succinyltransferase): 108291913, DLST (108304453), 108313874.
2-Oxoadipate => Glutaryl-CoA. 2-Oxoadipate + CoA + NAD+ <=> Glutaryl-CoA + CO2 + NADH + H+ (R01933, EC 1.2.1.-). Catalysed by dihydrolipoyl dehydrogenase: DLD; 2-oxoglutarate dehydrogenase E2 component (dihydrolipoamide succinyltransferase): 108291913, DLST, 108313874; 2-oxoadipate dehydrogenase E1 component: DHTKD1 (108305278).
2-Oxoadipate <=> L-2-Aminoadipate. L-2-Aminoadipate + 2-Oxoglutarate <=> 2-Oxoadipate + L-Glutamate (R01939, EC 2.6.1.39). Catalysed by kynurenine/2-aminoadipate aminotransferase: AADAT (108316691).
Pyruvate => Acetyl-CoA. Pyruvate + CoA + NAD+ <=> Acetyl-CoA + CO2 + NADH + H+ (R00209, EC 1.2.1.104). Catalysed by pyruvate dehydrogenase E1 component subunit alpha: PDHA1 (108312645), PDHA2 (108313834); pyruvate dehydrogenase E1 component subunit beta: PDHB (108303539); dihydrolipoyl dehydrogenase: DLD; pyruvate dehydrogenase E2 component (dihydrolipoyllysine-residue acetyltransferase): DLAT (108295461).
3-Methyl-2-oxobutanoic acid => 2-Methylpropanoyl-CoA. 3-Methyl-2-oxobutanoic acid + CoA + NAD+ <=> 2-Methylpropanoyl-CoA + CO2 + NADH + H+ (R01210, EC 1.2.1.25). Catalysed by 2-oxoisovalerate dehydrogenase E1 component subunit alpha: BCKDHA (108285657); 2-oxoisovalerate dehydrogenase E1 component subunit beta: BCKDHB (108309872); dihydrolipoyl dehydrogenase: DLD; 2-oxoisovalerate dehydrogenase E2 component (dihydrolipoyl transacylase): DBT (108317278).
2-Oxobutanoate <=> (S)-2-Aminobutanoate. (S)-2-Aminobutanoate + 2-Oxoglutarate <=> 2-Oxobutanoate + L-Glutamate (R10991, EC 2.6.1.42). Catalysed by branched-chain amino acid aminotransferase: BCAT2, BCAT1.
2-Oxobutanoate <=> (S)-2-Aminobutanoate. L-Alanine + 2-Oxobutanoate <=> Pyruvate + (S)-2-Aminobutanoate (R10992, EC 2.6.1.44). Catalysed by alanine-glyoxylate transaminase / (R)-3-amino-2-methylpropionate-pyruvate transaminase: AGXT2 (108317656).
(S)-3-Methyl-2-oxopentanoic acid => (S)-2-Methylbutanoyl-CoA. (S)-3-Methyl-2-oxopentanoic acid + CoA + NAD+ <=> (S)-2-Methylbutanoyl-CoA + CO2 + NADH + H+ (R03171, EC 1.2.1.25). Catalysed by 2-oxoisovalerate dehydrogenase E1 component subunit alpha: BCKDHA; 2-oxoisovalerate dehydrogenase E1 component subunit beta: BCKDHB; dihydrolipoyl dehydrogenase: DLD; 2-oxoisovalerate dehydrogenase E2 component (dihydrolipoyl transacylase): DBT.
Oxaloacetate <=> L-Aspartate. L-Aspartate + 2-Oxoglutarate <=> Oxaloacetate + L-Glutamate (R00355, EC 2.6.1.1). Catalysed by aspartate aminotransferase, cytoplasmic: GOT1, GOT1L1; aspartate aminotransferase, mitochondrial: GOT2.
4-Methyl-2-oxopentanoate <=> L-Leucine. L-Leucine + 2-Oxoglutarate <=> 4-Methyl-2-oxopentanoate + L-Glutamate (R01090, EC 2.6.1.42). Catalysed by branched-chain amino acid aminotransferase: BCAT2, BCAT1.
4-Methyl-2-oxopentanoate => 3-Methylbutanoyl-CoA. 4-Methyl-2-oxopentanoate + CoA + NAD+ <=> 3-Methylbutanoyl-CoA + CO2 + NADH + H+ (R01651, EC 1.2.1.25). Catalysed by 2-oxoisovalerate dehydrogenase E1 component subunit alpha: BCKDHA; 2-oxoisovalerate dehydrogenase E1 component subunit beta: BCKDHB; dihydrolipoyl dehydrogenase: DLD; 2-oxoisovalerate dehydrogenase E2 component (dihydrolipoyl transacylase): DBT.
L-Alanine <=> Pyruvate. L-Alanine + Glyoxylate <=> Pyruvate + Glycine (R00369, EC 2.6.1.44). Catalysed by alanine-glyoxylate transaminase / (R)-3-amino-2-methylpropionate-pyruvate transaminase: AGXT2; alanine-glyoxylate transaminase / serine-glyoxylate transaminase / serine-pyruvate transaminase: AGXT (108290781).
Links 2-Oxo-5-methylthiopentanoic acid and Homomethionine. 2-Oxo-5-methylthiopentanoic acid + L-Amino acid <=> Homomethionine + 2-Oxo acid (R08622, EC 2.6.1.-). Catalysed by branched-chain amino acid aminotransferase: BCAT2, BCAT1.
Links 2-Oxo-6-methylthiohexanoic acid and Dihomomethionine. 2-Oxo-6-methylthiohexanoic acid + L-Amino acid <=> Dihomomethionine + 2-Oxo acid (R08626, EC 2.6.1.-). Catalysed by branched-chain amino acid aminotransferase: BCAT2, BCAT1.

## Modules complete in this genome
Lysine degradation, lysine => saccharopine => acetoacetyl-CoA (M00032)
Citrate cycle, first carbon oxidation, oxaloacetate => 2-oxoglutarate (M00010)
Citrate cycle, second carbon oxidation, 2-oxoglutarate => oxaloacetate (M00011)
Pyruvate oxidation, pyruvate => acetyl-CoA (M00307)

## Related pathways
Citrate cycle (TCA cycle); Arginine biosynthesis; Alanine, aspartate and glutamate metabolism; Glycine, serine and threonine metabolism; Cysteine and methionine metabolism; Valine, leucine and isoleucine biosynthesis; Lysine degradation; Pyruvate metabolism; Propanoate metabolism
